1496.2356.PATRIC.KEGGprot.bhi (csbl/cdifficile_diet_interactions): Butanoate metabolism
Organism: an organism or community that the file does not name
7 reactions and 16 genes.
The model file names no subsystems; reactions are grouped by the subsystem or pathway that their identifiers have in BiGG, VMH, KEGG or MetaCyc, so a group may be only a fragment of its pathway.
Identifiers like cdf:CD630_07150 are KEGG genes, often of other species, which seem to stand in for this genome's matching genes.

1. Butanoyl-Coa:Phosphate Butanoyltransferase (rxn00871_c), EC 2.3.1.19
   Butyryl-CoA + Phosphate ⇌ Butanoylphosphate + CoA  (cytosol)
   Genes: cdf:CD630_07150 or cni:Calni_0776 or cdf:CD630_01120 or ddf:DEFDS_1240 or cdf:CD630_24250

2. Atp:Butanoate 1-Phosphotransferase (rxn01236_c), EC 2.7.2.7
   Butyrate + ATP ⇌ ADP + Butanoylphosphate  (cytosol)
   Genes: cdf:CD630_23790 or cdf:CD630_24260 or cdf:CD630_01130

3. Vinylacetyl-CoA delta3-delta2-isomerase (rxn02171_c), EC 5.3.3.3
   3-Butenoyl-CoA ⇌ Crotonyl-CoA  (cytosol)
   Genes: cdf:CD630_23410

4. Succinate-Semialdehyde:Nadp+ Oxidoreductase (Coa-Acylating) (rxn16140_c), EC 1.2.1.76
   NADPH + H+ + Succinyl-CoA ⇌ 4-Oxobutanoate + NADP + CoA  (cytosol)
   Genes: cdf:CD630_23420

5. 4-Hydroxybutanoate:NAD+ oxidoreductase (rxn38972_c), EC 1.1.1.61, 1.2.1.16
   NADH + H+ + 4-Oxobutanoate ⇌ NAD + 4-Hydroxybutanoate  (cytosol)
   Genes: cdc:CD196_2181

6. RXN-8889 (rxn25216_c), EC 2.8.3.-
   4-Hydroxybutanoate + Acetyl-CoA ⇌ 4-Hydroxybutyryl-CoA + Acetate  (cytosol)
   Genes: cdf:CD630_23390 or med:MELS_0437 or ctyk:CTK_C07660

7. Butanoyl-CoA:acetate CoA-transferase (rxn00875_c), EC 2.8.3.8
   Acetate + Butyryl-CoA ⇌ Acetyl-CoA + Butyrate  (cytosol)
   Genes: cdc:CD196_2519 or cdc:CD196_2518